Pathway: Polyketide sugar unit biosynthesis - Sulfitobacter sp. S190
KEGG pathway susq00523
Organism: Sulfitobacter sp. S190 (Prokaryotes > Bacteria > Alphaproteobacteria > Sulfitobacter)
The steps and any description are KEGG's general ones. This genome's genes are matched to them by orthology.
Only part of this genome's gene assignments is listed here.
Class: Metabolism > Metabolism of terpenoids and polyketides

[dTDP-L-Rha biosynthesis, Glc-1P => dTDP-L-Rha (module M00793, complete in this genome)]
1) D-Glucose 1-phosphate => dTDP-glucose. dTTP + D-Glucose 1-phosphate <=> Diphosphate + dTDP-glucose (R02328, EC 2.7.7.24). Catalysed by glucose-1-phosphate thymidylyltransferase: rfbA (K3756_18255).
2) dTDP-glucose => dTDP-4-oxo-6-deoxy-D-glucose. dTDP-glucose <=> dTDP-4-oxo-6-deoxy-D-glucose + H2O (R06513, EC 4.2.1.46). Catalysed by dTDP-glucose 4,6-dehydratase: rfbB (K3756_18245).
3) dTDP-4-oxo-6-deoxy-D-glucose <=> dTDP-4-dehydro-beta-L-rhamnose (R06514, EC 5.1.3.13). Catalysed by dTDP-4-dehydrorhamnose 3,5-epimerase: rfbC (K3756_18240).
4) dTDP-4-dehydro-beta-L-rhamnose => dTDP-L-rhamnose. dTDP-L-rhamnose + NADP+ <=> dTDP-4-dehydro-beta-L-rhamnose + NADPH + H+ (R02777, EC 1.1.1.133). Catalysed by dTDP-4-dehydrorhamnose reductase: rfbD (K3756_18250).

[Modules complete in this genome]
- dTDP-L-Rha biosynthesis, Glc-1P => dTDP-L-Rha (M00793)
